One subsystem of Path2Models BMID000000140481, a genome-scale metabolic model of Xanthobacter autotrophicus (strain ATCC BAA-1158 / Py2): 18 reactions and 40 genes.
The model assigns no subsystems; reactions are grouped by the KEGG pathway of their KEGG reaction, so a group may be only a fragment of its pathway. Arrows are two-way because the pipeline did not curate directions.

- H(+) + 6-O-phosphono-D-glucono-1,5-lactone + NADPH <=> NADP(+) + beta-D-glucose 6-phosphate(2-) in the intracellular. D-glucose-6-phosphate:NADP+ 1-oxidoreductase (EC 1.1.1.49), encoded by Xaut_1017 or Xaut_1252 or MetaCyc_GHS6_1027_MONOMER or MetaCyc_GHS6_1265_MONOMER.
- CO(2) + 2-oxoglutarate + NADPH <=> NADP(+) + isocitrate(3-) in the intracellular. Isocitrate:NADP+ oxidoreductase (decarboxylating) (EC 1.1.1.42), encoded by Xaut_4569.
- H(+) + glutathione disulfide(2-) + NADPH <=> NADP(+) + 2 glutathione in the intracellular. glutathione:NADP+ oxidoreductase (EC 1.6.4.2, 1.8.1.7), encoded by Xaut_0796 or Xaut_2904 or Xaut_3224 or MetaCyc_GHS6_3255_MONOMER.
- hydrogen peroxide + 2 glutathione <=> glutathione disulfide(2-) + 2 H2O in the intracellular. glutathione:hydrogen-peroxide oxidoreductase (EC 1.11.1.9), encoded by Xaut_3507 or MetaCyc_GHS6_3547_MONOMER.
- lipid + glutathione disulfide(2-) + 2 H2O <=> alkyl hydroperoxide + 2 glutathione in the intracellular. glutathione:lipid-hydroperoxide oxidoreductase (EC 1.11.1.12), encoded by MetaCyc_GHS6_3547_MONOMER.
- H(+) + glutathione + ADP + phosphate <=> glycine + ATP + L-gamma-glutamyl-L-cysteinate(1-) in the intracellular. gamma-L-glutamyl-L-cysteine:glycine ligase (ADP-forming) (EC 6.3.2.3), encoded by Xaut_0338 or MetaCyc_GHS6_340_MONOMER.
- H(+) + L-gamma-glutamyl-L-cysteinate(1-) + ADP + phosphate <=> ATP + L-cysteine zwitterion + L-glutamate in the intracellular. L-glutamate:L-cysteine gamma-ligase (ADP-forming) (EC 6.3.2.2), encoded by Xaut_4204 or MetaCyc_GHS6_4153_MONOMER or MetaCyc_GHS6_4256_MONOMER.
- H2O + L-cysteinylglycine <=> glycine + L-cysteine zwitterion in the intracellular. L-cysteinylglycine dipeptidase (EC 3.4.11.1, 3.4.11.2, 3.4.11.23, 3.4.13.-, 3.4.13.18, 3.4.13.3), encoded by Xaut_4749 or Xaut_0281 or Xaut_1462 or MetaCyc_GHS6_4808_MONOMER.
- H2O + R-S-Cysteinylglycine <=> S-alkyl-L-cysteine + glycine in the intracellular. R04951 (EC 3.4.11.1, 3.4.11.2, 3.4.11.23, 3.4.13.-), encoded by Xaut_4749 or Xaut_0281 or Xaut_1462.
- H2O + R-S-Glutathione <=> H(+) + R-S-Cysteinylglycine + L-glutamate in the intracellular. (5-Glutamyl)-peptide:amino-acid 5-glutamyltransferase (EC 2.3.2.2), encoded by Xaut_0189.
- H2O + glutathione <=> L-cysteinylglycine + L-glutamate in the intracellular. glutathione gamma-glutamylaminopeptidase (EC 2.3.2.2, 3.4.11.4, 3.4.19.13), encoded by Xaut_0189.
- H(+) + an L-amino acid + glutathione <=> 5-L-glutamyl amino acid + L-cysteinylglycine in the intracellular. glutathione:L-amino-acid 5-glutamyltransferase (EC 2.3.2.2), encoded by Xaut_0189 or MetaCyc_GHS6_189_MONOMER.
- H(+) + an L-amino acid + 5-oxo-L-prolinate <=> 5-L-glutamyl amino acid in the intracellular. (5-L-Glutamyl)-L-amino-acid 5-glutamyltransferase (cyclizing) (EC 2.3.2.4), no gene assigned.
- 2 H2O + ATP + 5-oxo-L-prolinate <=> H(+) + ADP + L-glutamate + phosphate in the intracellular. 5-oxo-L-proline amidohydrolase (ATP-hydrolysing) (EC 3.5.2.9), encoded by MetaCyc_GHS6_1352_MONOMER or MetaCyc_GHS6_1355_MONOMER or MetaCyc_GHS6_3549_MONOMER.
- hexyl group + R-S-Glutathione <=> glutathione + RX in the intracellular. RX:glutathione R-transferase (EC 2.5.1.18), encoded by Xaut_0129 or Xaut_0980 or Xaut_1808 or Xaut_2135 or Xaut_2222 or Xaut_2738 or Xaut_2935 or Xaut_2975 or Xaut_3756 or Xaut_3798.
- CO(2) + D-ribulose 5-phosphate(2-) + NADPH <=> 6-phosphonatooxy-D-gluconate + NADP(+) in the intracellular. 6-phospho-D-gluconate:NADP+ 2-oxidoreductase (decarboxylating) (EC 1.1.1.-, 1.1.1.44), no gene assigned.
- H(+) + L-ornithinium(1+) <=> putrescine + CO(2) in the intracellular. L-ornithine carboxy-lyase (putrescine-forming) (EC 4.1.1.17), encoded by Xaut_0640 or Xaut_2140 or Xaut_2733 or MetaCyc_GHS6_644_MONOMER.
- H(+) + 5'-S-methyl-5'-thioadenosine + spermine(4+) <=> spermidine(3+) + S-adenosylmethioninaminium in the intracellular. S-adenosylmethioninamine:spermidine 3-aminopropyltransferase (EC 2.5.1.16, 2.5.1.22), encoded by MetaCyc_GHS6_2141_MONOMER.

Genes: Xaut_1017, Xaut_1252, MetaCyc_GHS6_1027_MONOMER, MetaCyc_GHS6_1265_MONOMER, Xaut_0640, Xaut_2140, Xaut_2733, MetaCyc_GHS6_644_MONOMER, Xaut_4749, Xaut_0281, Xaut_1462, Xaut_0189, Xaut_3507, MetaCyc_GHS6_3547_MONOMER, Xaut_4569, Xaut_0338, MetaCyc_GHS6_340_MONOMER, Xaut_4204, MetaCyc_GHS6_4153_MONOMER, MetaCyc_GHS6_4256_MONOMER, MetaCyc_GHS6_4808_MONOMER, MetaCyc_GHS6_189_MONOMER, Xaut_0129, Xaut_0980, Xaut_1808, Xaut_2135, Xaut_2222, Xaut_2738, Xaut_2935, Xaut_2975, Xaut_3756, Xaut_3798, Xaut_0796, Xaut_2904, Xaut_3224, MetaCyc_GHS6_3255_MONOMER, MetaCyc_GHS6_2141_MONOMER, MetaCyc_GHS6_1352_MONOMER, MetaCyc_GHS6_1355_MONOMER, MetaCyc_GHS6_3549_MONOMER

Subsystem: Glutathione metabolism